Organism: Mus musculus
Category: Metabolic

## Steps
1. NADH + Dihydroxyacetone phosphate + Hydrogen Ion => NAD + Glycerol 3-phosphate; catalyst: Glycerol-3-phosphate dehydrogenase [NAD(+)], cytoplasmic (Gpd1)
2. alpha-Linolenoyl-CoA + Glycerol 3-phosphate => Coenzyme A + LPA(18:3(9Z,12Z,15Z)/0:0); catalyst: Glycerol-3-phosphate acyltransferase 1, mitochondrial (Gpam)
3. Transport: LPA(18:3(9Z,12Z,15Z)/0:0) [Mitochondrial Outer Membrane] => LPA(18:3(9Z,12Z,15Z)/0:0) [Endoplasmic Reticulum Membrane]
4. Gondoyl-CoA + LPA(18:3(9Z,12Z,15Z)/0:0) => Coenzyme A + PA(18:3(9Z,12Z,15Z)/20:1(11Z)); catalyst: 1-acyl-sn-glycerol-3-phosphate acyltransferase beta (Agpat2)
5. PA(18:3(9Z,12Z,15Z)/20:1(11Z)) + Water => DG(18:3(9Z,12Z,15Z)/20:1(11Z)/0:0) + Phosphate; catalyst: Phosphatidate phosphatase LPIN1 (Lpin1)
6. Eicosapentaenoyl-CoA + DG(18:3(9Z,12Z,15Z)/20:1(11Z)/0:0) => Coenzyme A + TG(18:3(9Z,12Z,15Z)/20:1(11Z)/20:5(5Z,8Z,11Z,14Z,17Z)); catalyst: Diacylglycerol O-acyltransferase 1 (Dgat1)

## Linked pathways
Glycolysis via Dihydroxyacetone phosphate

## Proteins
Diacylglycerol O-acyltransferase 1 (Dgat1, Q9Z2A7); Glycerol-3-phosphate acyltransferase 1, mitochondrial (Gpam, Q61586); Phosphatidate phosphatase LPIN1 (Lpin1, Q91ZP3); 1-acyl-sn-glycerol-3-phosphate acyltransferase beta (Agpat2, Q8K3K7); Glycerol-3-phosphate dehydrogenase [NAD(+)], cytoplasmic (Gpd1, P13707)

## Metabolites
Coenzyme A; DG(18:3(9Z,12Z,15Z)/20:1(11Z)/0:0); Dihydroxyacetone phosphate; Eicosapentaenoyl-CoA; Glycerol 3-phosphate; Gondoyl-CoA; Hydrogen Ion; LPA(18:3(9Z,12Z,15Z)/0:0); NAD; NADH; PA(18:3(9Z,12Z,15Z)/20:1(11Z)); Phosphate; TG(18:3(9Z,12Z,15Z)/20:1(11Z)/20:5(5Z,8Z,11Z,14Z,17Z)); Water; alpha-Linolenoyl-CoA

## Description
A triglyceride (TG, triacylglycerol, TAG, or triacylglyceride) is an ester derived from glycerol and three fatty acids. Triglycerides are the main constituents of body fat in humans and other animals, as well as vegetable fat. They are also present in the blood to enable the bidirectional transference of adipose fat and blood glucose from the liver, and are a major component of human skin oils (Wikipedia). De novo biosynthesis of triglycerides is also known as the phosphatidic acid pathway, and it is mainly associated with the liver and adipose tissue. All membrane-localized enzymes are coloured dark green in the image. First, dihydroxyacetone phosphate (or glycerone phosphate) from glycolysis is used by the cytosolic enzyme glycerol-3-phosphate dehydrogenase [NAD(+)] to synthesize sn-glycerol 3-phosphate. Second, the mitochondrial outer membrane enzyme glycerol-3-phosphate acyltransferase esterifies an acyl-group to the sn-1 position of sn-glycerol 3-phosphate to form 1-acyl-sn-glycerol 3-phosphate (lysophosphatidic acid or LPA). The next three steps are localized to the endoplasmic reticulum membrane. The enzyme 1-acyl-sn-glycerol-3-phosphate acyltransferase converts LPA into phosphatidic acid (1,2-diacyl-sn-glycerol 3-phosphate) by esterifying an acyl-group to the sn-2 position of the glycerol backbone. Next, magnesium-dependent phosphatidate phosphatase catalyzes the conversion of phosphatidic acid into diacylglycerol. Last, the enzyme diacylglycerol O-acyltransferase synthesizes triacylglycerol from diacylglycerol and a fatty acyl-CoA.

Pathway: De Novo Triacylglycerol Biosynthesis TG(18:3(9Z,12Z,15Z)/20:1(11Z)/20:5(5Z,8Z,11Z,14Z,17Z)) (SMP0067133, PW068143)